Propanoate metabolism in Prevotella pleuritidis JCM 14110
Subsystem of AGORA2 Prevotella pleuritidis JCM 14110, a genome-scale metabolic model of Prevotella pleuritidis JCM 14110, version 2.01. It holds 3 reactions and 4 genes.
Reactions are grouped by the subsystem they have in other AGORA2 strains.

- Acetoacetate + ATP + CoA => Acetoacetyl-CoA + AMP + Diphosphate in the cytoplasm. Acetoacetyl Coenzyme A:Acetate Coa-Transferase (EC 6.2.1.16), encoded by (JCM14110_RS00260 or JCM14110_RS00265) and unknown gene.
- 2-Oxobutanoate + CoA => Formate + Propanoyl-CoA in the cytoplasm. 2-Oxobutanoate formate lyase (EC 2.3.1.54), encoded by JCM14110_RS07430.
- phosphate + Propanoyl-CoA => CoA + Propanoyl phosphate in the cytoplasm. Phosphate acetyltransferase (EC 2.3.1.8), encoded by JCM14110_RS10000.

Genes: JCM14110_RS00260, JCM14110_RS00265, JCM14110_RS07430, JCM14110_RS10000